succinate to cytochrome bo oxidase electron transfer in an organism or community that the file does not name
Subsystem of GCA_013009555.1 (dienerlab/2026_strain_course), a genome-scale metabolic model of an organism or community that the file does not name. It holds 7 reactions and 1 gene.

- Fumarate + Menaquinol 8 → Succinate + Menaquinone 8 in the cytosol. fumarate reductase (EC 1.3.5.1), encoded by CP046176_1_4500.
- Succinate + Ubiquinone-8 → Fumarate + Ubiquinol-8 in the cytosol. fumarate reductase complex (i.e. FRD, involved in anaerobic respiration, repressed in aerobic respiration) (EC 1.3.5.1), encoded by CP046176_1_4500.
- Fumarate + 2-Demethylmenaquinol 8 → Succinate + 2-Demethylmenaquinone 8 in the cytosol. fumarate reductase (EC 1.3.5.1), encoded by CP046176_1_4500.
- Succinate + Ubiquinone-6 → Fumarate + Ubiquinol-6 in the cytosol. Succinic dehydrogenase (EC 1.3.5.1), encoded by CP046176_1_4500.
- Fumarate + Menaquinol6 → Succinate + Menaquinone6 in the cytosol. fumarate reductase (EC 1.3.5.1), encoded by CP046176_1_4500.
- Fumarate [cytosol] + mql7 [extracellular space] ⇌ Succinate [cytosol] + Menaquinone 7 [extracellular space]. succinate dehydrogenase (menaquinol 7:0 proton) (EC 1.3.5.1), encoded by CP046176_1_4500.
- Fumarate [cytosol] + methymenaquinol 7 [extracellular space] → Succinate [cytosol] + methylmenaquinone 7 [extracellular space]. succinate dehydrogenase (methylmenaquinol 7: 0proton) (EC 1.3.5.1), encoded by CP046176_1_4500.